Cardiolipin Biosynthesis CL(20:5(5Z,8Z,11Z,14Z,17Z)/18:0/20:5(5Z,8Z,11Z,14Z,17Z)/18:4(6Z,9Z,12Z,15Z)) (SMP0319172)

Organism: Mus musculus
Category: Metabolite Pathway / Metabolic

Summary:
Cardiolipin (CL) is an important component of the inner mitochondrial membrane where it constitutes about 20% of the total lipid composition. It is essential for the optimal function of numerous enzymes that are involved in mitochondrial energy metabolism (Wikipedia). Cardiolipin biosynthesis occurs mainly in the mitochondria, but there also exists an alternative synthesis route for CDP-diacylglycerol that takes place in the endoplasmic reticulum. This second route may supplement this pathway. All membrane-localized enzymes are coloured dark green in the image. First, dihydroxyacetone phosphate (or glycerone phosphate) from glycolysis is used by the cytosolic enzyme glycerol-3-phosphate dehydrogenase [NAD(+)] to synthesize sn-glycerol 3-phosphate. Second, the mitochondrial outer membrane enzyme glycerol-3-phosphate acyltransferase esterifies an acyl-group to the sn-1 position of sn-glycerol 3-phosphate to form 1-acyl-sn-glycerol 3-phosphate (lysophosphatidic acid or LPA). Third, the enzyme 1-acyl-sn-glycerol-3-phosphate acyltransferase converts LPA into phosphatidic acid (PA or 1,2-diacyl-sn-glycerol 3-phosphate) by esterifying an acyl-group to the sn-2 position of the glycerol backbone. PA is then transferred to the inner mitochondrial membrane to continue cardiolipin synthesis. Fourth, magnesium-dependent phosphatidate cytidylyltransferase catalyzes the conversion of PA into CDP-diacylglycerol. Fifth, CDP-diacylglycerol--glycerol-3-phosphate 3-phosphatidyltransferase synthesizes phosphatidylglycerophosphate (PGP). Sixth, phosphatidylglycerophosphatase and protein-tyrosine phosphatase dephosphorylates PGP to form phosphatidylglycerol (PG). Last, cardiolipin synthase catalyzes the synthesis of cardiolipin by transferring a phosphatidyl group from a second CDP-diacylglycerol to PG. It requires a divalent metal cation cofactor.

Reactions among these elements:
1. Dihydroxyacetone phosphate + NADH => Glycerol 3-phosphate + NAD; catalysed by Glycerol-3-phosphate dehydrogenase [NAD(+)], cytoplasmic (Gpd1)
2. Eicosapentaenoyl-CoA + Glycerol 3-phosphate => Coenzyme A + LysoPA(20:5(5Z,8Z,11Z,14Z,17Z)/0:0); catalysed by Glycerol-3-phosphate acyltransferase (Gpam)

Proteins:
Glycerol-3-phosphate dehydrogenase [NAD(+)], cytoplasmic (Gpd1, P13707); Glycerol-3-phosphate dehydrogenase [NAD(+)], cytoplasmic (Gpd1, Q5DTS5); 1-Acyl-sn-glycerol-3-phosphate acyltransferase epsilon (Agpat5, Q9D1E8); 1-acyl-sn-glycerol-3-phosphate acyltransferase epsilon (Agpat5, Q8CGN6); Phosphatidate cytidylyltransferase 2 (Cds2, Q99L43); Phosphatidate cytidylyltransferase 2 (Cds2, Q6NSU1); CDP-diacylglycerol--glycerol-3-phosphate 3-phosphatidyltransferase, mitochondrial (Pgs1, Q8BHF7); CDP-diacylglycerol--glycerol-3-phosphate 3-phosphatidyltransferase, mitochondrial (Pgs1, Q8R4R7); Phosphatidylglycerophosphatase and protein-tyrosine phosphatase 1 (Ptpmt1, Q66GT5); Phosphatidylglycerophosphatase and protein-tyrosine phosphatase 1 (Ptpmt1, Q9D622); Glycerol-3-phosphate acyltransferase; Cardiolipin synthase

Genes in the diagram:
Gpam, Crls1

Metabolites:
Coenzyme A; Cytidine monophosphate; Cytidine triphosphate; Dihydroxyacetone phosphate; Eicosapentaenoyl-CoA; Glycerol 3-phosphate; Hydrogen Ion; LysoPA(20:5(5Z,8Z,11Z,14Z,17Z)/0:0); NAD; NADH; PA(20:5(5Z,8Z,11Z,14Z,17Z)/18:0); PG(16:0/16:0); Phosphate; Pyrophosphate; Stearoyl-CoA; Water

References:
PMID 3027100, PMID 3755721, PMID 3015943, PMID 1721057, PMID 16682971, PMID 16141072